A KEGG organism pathway
Organism: Renibacterium salmoninarum (Prokaryotes > Bacteria > Actinomycetota > Renibacterium) (part 1 of 2)
Genes are placed on KEGG's reference pathway by orthology. The organism may not use every step.

## Reaction sequence 1
(1) beta-D-Glucose 6-phosphate <=> D-Glucono-1,5-lactone 6-phosphate. beta-D-Glucose 6-phosphate + NADP+ <=> D-Glucono-1,5-lactone 6-phosphate + NADPH + H+ (R02736, EC 1.1.1.363, 1.1.1.49). Catalysed by glucose-6-phosphate 1-dehydrogenase: RSal33209_1073, RSal33209_2249. Alternatively: beta-D-Glucose 6-phosphate + NAD+ <=> D-Glucono-1,5-lactone 6-phosphate + NADH + H+ (R10907, EC 1.1.1.363). Catalysed by glucose-6-phosphate 1-dehydrogenase: RSal33209_1073, RSal33209_2249.
(2) D-Glucono-1,5-lactone 6-phosphate <=> 6-Phospho-D-gluconate. D-Glucono-1,5-lactone 6-phosphate + H2O <=> 6-Phospho-D-gluconate (R02035, EC 3.1.1.31). Catalysed by 6-phosphogluconolactonase: RSal33209_2251; 6-phosphogluconolactonase: RSal33209_2932.
(3) 6-Phospho-D-gluconate <=> D-Ribulose 5-phosphate. 6-Phospho-D-gluconate + NADP+ <=> D-Ribulose 5-phosphate + CO2 + NADPH + H+ (R01528, EC 1.1.1.44). Catalysed by 6-phosphogluconate dehydrogenase: RSal33209_0003, RSal33209_3326. Alternatively: 6-Phospho-D-gluconate + NAD+ <=> D-Ribulose 5-phosphate + CO2 + NADH + H+ (R10221, EC 1.1.1.343). Catalysed by 6-phosphogluconate dehydrogenase: RSal33209_0003, RSal33209_3326.
(4) D-Ribulose 5-phosphate <=> D-Xylulose 5-phosphate (R01529, EC 5.1.3.1). Catalysed by ribulose-phosphate 3-epimerase: RSal33209_2351.
(5) From the product of step 3: D-Ribulose 5-phosphate <=> D-Ribose 5-phosphate. D-Ribose 5-phosphate <=> D-Ribulose 5-phosphate (R01056, EC 5.3.1.6). Catalysed by ribose 5-phosphate isomerase B: RSal33209_3275.
(6) D-Ribose 5-phosphate + D-Xylulose 5-phosphate <=> Sedoheptulose 7-phosphate + D-Glyceraldehyde 3-phosphate. Sedoheptulose 7-phosphate + D-Glyceraldehyde 3-phosphate <=> D-Ribose 5-phosphate + D-Xylulose 5-phosphate (R01641, EC 2.2.1.1). Catalysed by transketolase: RSal33209_2246.
(7) Sedoheptulose 7-phosphate + D-Glyceraldehyde 3-phosphate <=> D-Erythrose 4-phosphate + D-Fructose 6-phosphate (R08575, EC 2.2.1.2). Catalysed by transaldolase: RSal33209_2247.
(8) D-Erythrose 4-phosphate + D-Xylulose 5-phosphate <=> D-Fructose 6-phosphate + D-Glyceraldehyde 3-phosphate. D-Fructose 6-phosphate + D-Glyceraldehyde 3-phosphate <=> D-Erythrose 4-phosphate + D-Xylulose 5-phosphate (R01067, EC 2.2.1.1). Catalysed by transketolase: RSal33209_2246.
(9) D-Fructose 6-phosphate <=> alpha-D-Glucose 6-phosphate. alpha-D-Glucose 6-phosphate <=> D-Fructose 6-phosphate (R13199, EC 5.3.1.9). Catalysed by glucose-6-phosphate isomerase: RSal33209_2248.
(10) alpha-D-Glucose 6-phosphate <=> beta-D-Glucose 6-phosphate (R02739, EC 5.3.1.9). Catalysed by glucose-6-phosphate isomerase: RSal33209_2248.

## Reaction sequence 2 (genes listed for only part of it)
(1) CO2 + D-Ribulose 1,5-bisphosphate <=> 3-Phospho-D-glycerate. Reaction R00024. No gene is listed for this step.
(2) 3-Phospho-D-glycerate <=> 3-Phospho-D-glyceroyl phosphate. ATP + 3-Phospho-D-glycerate <=> ADP + 3-Phospho-D-glyceroyl phosphate (R01512, EC 2.7.2.3). Catalysed by phosphoglycerate kinase: RSal33209_2270.
(3) 3-Phospho-D-glyceroyl phosphate <=> D-Glyceraldehyde 3-phosphate. D-Glyceraldehyde 3-phosphate + Orthophosphate + NAD+ <=> 3-Phospho-D-glyceroyl phosphate + NADH + H+ (R01061, EC 1.2.1.12). Catalysed by glyceraldehyde 3-phosphate dehydrogenase (phosphorylating): RSal33209_2271, RSal33209_3317.
(4) D-Glyceraldehyde 3-phosphate <=> Glycerone phosphate (R01015, EC 5.3.1.1). Catalysed by triosephosphate isomerase (TIM): RSal33209_2255.
(5) D-Glyceraldehyde 3-phosphate + Glycerone phosphate <=> D-Fructose 1,6-bisphosphate. D-Fructose 1,6-bisphosphate <=> Glycerone phosphate + D-Glyceraldehyde 3-phosphate (R01068, EC 4.1.2.13). Catalysed by fructose-bisphosphate aldolase, class II: RSal33209_3394.
(6) D-Fructose 1,6-bisphosphate <=> D-Fructose 6-phosphate. D-Fructose 1,6-bisphosphate + H2O <=> D-Fructose 6-phosphate + Orthophosphate (R00762, EC 3.1.3.11). Catalysed by fructose-1,6-bisphosphatase II: RSal33209_3028.
(7) D-Fructose 6-phosphate + D-Glyceraldehyde 3-phosphate <=> D-Erythrose 4-phosphate + D-Xylulose 5-phosphate. Reaction R01067 (RSal33209_2246), as in step 8 of reaction sequence 1.
(8) D-Erythrose 4-phosphate + Glycerone phosphate <=> Sedoheptulose 1,7-bisphosphate. Sedoheptulose 1,7-bisphosphate <=> Glycerone phosphate + D-Erythrose 4-phosphate (R01829, EC 4.1.2.13). Catalysed by fructose-bisphosphate aldolase, class II: RSal33209_3394.
(9) From the product of step 7: D-Erythrose 4-phosphate + D-Fructose 6-phosphate <=> Sedoheptulose 7-phosphate + D-Glyceraldehyde 3-phosphate. Reaction R08575 (RSal33209_2247), as in step 7 of reaction sequence 1.
(10) From the product of step 8: Sedoheptulose 1,7-bisphosphate <=> Sedoheptulose 7-phosphate. Reaction R01845. No gene is listed for this step.
(11) Sedoheptulose 7-phosphate + D-Glyceraldehyde 3-phosphate <=> D-Ribose 5-phosphate + D-Xylulose 5-phosphate. Reaction R01641 (RSal33209_2246), as in step 6 of reaction sequence 1.
(12) D-Ribose 5-phosphate <=> D-Ribulose 5-phosphate. Reaction R01056 (RSal33209_3275), as in step 5 of reaction sequence 1.
(13) From the product of step 11: D-Xylulose 5-phosphate <=> D-Ribulose 5-phosphate. Reaction R01529 (RSal33209_2351), as in step 4 of reaction sequence 1.
(14) D-Ribulose 5-phosphate <=> D-Ribulose 1,5-bisphosphate. Reaction R01523. No gene is listed for this step.

## Reaction sequence 3 (genes listed for only part of it)
(1) Phenylacetic acid <=> Phenylacetyl-CoA. ATP + Phenylacetic acid + CoA <=> AMP + Diphosphate + Phenylacetyl-CoA (R02539, EC 6.2.1.30). Catalysed by phenylacetate-CoA ligase: RSal33209_2673.
(2) Phenylacetyl-CoA <=> 2-(1,2-Epoxy-1,2-dihydrophenyl)acetyl-CoA. Phenylacetyl-CoA + Oxygen + NADPH + H+ <=> 2-(1,2-Epoxy-1,2-dihydrophenyl)acetyl-CoA + H2O + NADP+ (R09838, EC 1.14.13.149). Catalysed by ring-1,2-phenylacetyl-CoA epoxidase subunit PaaA: paaA (RSal33209_2662); ring-1,2-phenylacetyl-CoA epoxidase subunit PaaB: paaB (RSal33209_2661); ring-1,2-phenylacetyl-CoA epoxidase subunit PaaC: paaC (RSal33209_2660); ring-1,2-phenylacetyl-CoA epoxidase subunit PaaD: paaD (RSal33209_2659); ring-1,2-phenylacetyl-CoA epoxidase subunit PaaE: RSal33209_2658.
(3) 2-(1,2-Epoxy-1,2-dihydrophenyl)acetyl-CoA <=> 2-Oxepin-2(3H)-ylideneacetyl-CoA. Reaction R09837. No gene is listed for this step.
(4) 2-Oxepin-2(3H)-ylideneacetyl-CoA <=> 3-Oxo-5,6-dehydrosuberyl-CoA semialdehyde. 2-Oxepin-2(3H)-ylideneacetyl-CoA + H2O <=> 3-Oxo-5,6-dehydrosuberyl-CoA semialdehyde (R09836, EC 3.3.2.12). Catalysed by oxepin-CoA hydrolase / 3-oxo-5,6-dehydrosuberyl-CoA semialdehyde dehydrogenase: RSal33209_2681.
(5) 3-Oxo-5,6-dehydrosuberyl-CoA semialdehyde <=> 3-Oxo-5,6-dehydrosuberyl-CoA. 3-Oxo-5,6-dehydrosuberyl-CoA semialdehyde + NADP+ + H2O <=> 3-Oxo-5,6-dehydrosuberyl-CoA + NADPH + H+ (R09820, EC 1.2.1.91). Catalysed by oxepin-CoA hydrolase / 3-oxo-5,6-dehydrosuberyl-CoA semialdehyde dehydrogenase: RSal33209_2681.
(6) 3-Oxo-5,6-dehydrosuberyl-CoA <=> 5-Carboxy-2-pentenoyl-CoA. Reaction R09839. No gene is listed for this step.
(7) 5-Carboxy-2-pentenoyl-CoA <=> (3S)-3-Hydroxyadipyl-CoA. 5-Carboxy-2-pentenoyl-CoA + H2O <=> (3S)-3-Hydroxyadipyl-CoA (R06942, EC 4.2.1.17). Catalysed by enoyl-CoA hydratase: RSal33209_1848; 3-hydroxyacyl-CoA dehydrogenase / enoyl-CoA hydratase / 3-hydroxybutyryl-CoA epimerase: RSal33209_3440.
(8) (3S)-3-Hydroxyadipyl-CoA <=> 3-Oxoadipyl-CoA. (3S)-3-Hydroxyadipyl-CoA + NAD+ <=> 3-Oxoadipyl-CoA + NADH + H+ (R06941, EC 1.1.1.157, 1.1.1.35). Catalysed by 3-hydroxyacyl-CoA dehydrogenase: RSal33209_1555; 3-hydroxybutyryl-CoA dehydrogenase: RSal33209_2688; 3-hydroxyacyl-CoA dehydrogenase / enoyl-CoA hydratase / 3-hydroxybutyryl-CoA epimerase: RSal33209_3440.
(9) 3-Oxoadipyl-CoA <=> Succinyl-CoA. Succinyl-CoA + Acetyl-CoA <=> CoA + 3-Oxoadipyl-CoA (R00829, EC 2.3.1.16). Catalysed by acetyl-CoA acyltransferase: RSal33209_2384.

## Reaction sequence 4 (genes listed for only part of it)
(1) D-Gluconic acid <=> 2-Dehydro-3-deoxy-D-gluconate. Reaction R01538. No gene is listed for this step.
(2) 2-Dehydro-3-deoxy-D-gluconate <=> 2-Dehydro-3-deoxy-6-phospho-D-gluconate. ATP + 2-Dehydro-3-deoxy-D-gluconate <=> ADP + 2-Dehydro-3-deoxy-6-phospho-D-gluconate (R01541, EC 2.7.1.45). Catalysed by 2-dehydro-3-deoxygluconokinase: RSal33209_0830.
(3) 2-Dehydro-3-deoxy-6-phospho-D-gluconate <=> D-Glyceraldehyde 3-phosphate + Pyruvate (R05605, EC 4.1.2.14). Catalysed by 2-dehydro-3-deoxyphosphogluconate aldolase / (4S)-4-hydroxy-2-oxoglutarate aldolase: RSal33209_0834.
(4) D-Glyceraldehyde 3-phosphate <=> 3-Phospho-D-glyceroyl phosphate. Reaction R01061 (RSal33209_2271, RSal33209_3317), as in step 3 of reaction sequence 2.
(5) 3-Phospho-D-glyceroyl phosphate <=> 3-Phospho-D-glycerate. Reaction R01512 (RSal33209_2270), as in step 2 of reaction sequence 2.

## Reaction sequence 5 (genes listed for only part of it)
(1) Sulfate <=> Adenylyl sulfate. ATP + Sulfate <=> Diphosphate + Adenylyl sulfate (R00529, EC 2.7.7.4). Catalysed by sulfate adenylyltransferase subunit 1: RSal33209_2616, RSal33209_2617; sulfate adenylyltransferase subunit 2: RSal33209_2618.
(2) Adenylyl sulfate <=> 3'-Phosphoadenylyl sulfate. Reaction R00509. No gene is listed for this step.
(3) 3'-Phosphoadenylyl sulfate <=> Sulfite. Thioredoxin + 3'-Phosphoadenylyl sulfate <=> Thioredoxin disulfide + Sulfite + Adenosine 3',5'-bisphosphate (R02021, EC 1.8.4.8). Catalysed by phosphoadenosine phosphosulfate reductase: RSal33209_2619.
(4) Sulfite <=> Hydrogen sulfide. Hydrogen sulfide + 6 Oxidized ferredoxin + 3 H2O <=> Sulfite + 6 Reduced ferredoxin + 6 H+ (R00859, EC 1.8.7.1). Catalysed by sulfite reductase (ferredoxin): RSal33209_2621.

## Reaction sequence 6 (genes listed for only part of it)
(1) 3,4-Dihydroxyphenylacetate <=> 2-Hydroxy-5-carboxymethylmuconate semialdehyde. Reaction R03303. No gene is listed for this step.
(2) 2-Hydroxy-5-carboxymethylmuconate semialdehyde <=> 5-Carboxymethyl-2-hydroxymuconate. 2-Hydroxy-5-carboxymethylmuconate semialdehyde + NAD+ + H2O <=> 5-Carboxymethyl-2-hydroxymuconate + NADH + H+ (R04418, EC 1.2.1.60). Catalysed by 5-carboxymethyl-2-hydroxymuconic-semialdehyde dehydrogenase: RSal33209_1504.
(3) 5-Carboxymethyl-2-hydroxymuconate <=> 5-Carboxy-2-oxohept-3-enedioate. Reaction R04379. No gene is listed for this step.
(4) 5-Carboxy-2-oxohept-3-enedioate <=> 2-Hydroxyhepta-2,4-dienedioate. 5-Carboxy-2-oxohept-3-enedioate <=> 2-Hydroxyhepta-2,4-dienedioate + CO2 (R04380, EC 4.1.1.68). Catalysed by 5-oxopent-3-ene-1,2,5-tricarboxylate decarboxylase / 2-hydroxyhepta-2,4-diene-1,7-dioate isomerase: RSal33209_1507.
(5) 2-Hydroxyhepta-2,4-dienedioate <=> 2-Oxohept-3-enedioate. 2-Oxohept-3-enedioate <=> 2-Hydroxyhepta-2,4-dienedioate (R04134, EC 5.3.3.-). Catalysed by 5-oxopent-3-ene-1,2,5-tricarboxylate decarboxylase / 2-hydroxyhepta-2,4-diene-1,7-dioate isomerase: RSal33209_1507.

## Further reactions
* Acetyl-CoA <=> Malonyl-CoA. ATP + Acetyl-CoA + HCO3- <=> ADP + Orthophosphate + Malonyl-CoA (R00742, EC 6.4.1.2). Catalysed by acetyl-CoA/propionyl-CoA/long-chain acyl-CoA carboxylase, biotin carboxylase, biotin carboxyl carrier protein: RSal33209_2957.
* 3-Hydroxypropionyl-CoA <=> Propenoyl-CoA. 3-Hydroxypropionyl-CoA <=> Propenoyl-CoA + H2O (R03045, EC 4.2.1.17). Catalysed by enoyl-CoA hydratase: RSal33209_1848; 3-hydroxyacyl-CoA dehydrogenase / enoyl-CoA hydratase / 3-hydroxybutyryl-CoA epimerase: RSal33209_3440.
* Propanoyl-CoA <=> (S)-Methylmalonyl-CoA. ATP + Propanoyl-CoA + HCO3- <=> ADP + Orthophosphate + (S)-Methylmalonyl-CoA (R01859, EC 6.4.1.3). Catalysed by acetyl-CoA/propionyl-CoA/long-chain acyl-CoA carboxylase, biotin carboxylase, biotin carboxyl carrier protein: RSal33209_2957; propionyl-CoA/long-chain acyl-CoA carboxylase carboxyl transferase subunit: RSal33209_2951.
* Succinate <=> Fumarate. Quinone + Succinate <=> Hydroquinone + Fumarate (R02164, EC 1.3.5.1). Catalysed by succinate dehydrogenase flavoprotein subunit: RSal33209_0301, RSal33209_2626, RSal33209_2627; succinate dehydrogenase iron-sulfur subunit: RSal33209_0300; succinate dehydrogenase cytochrome b subunit: RSal33209_0303; succinate dehydrogenase membrane anchor subunit: RSal33209_0302.
* Fumarate <=> (S)-Malate. (S)-Malate <=> Fumarate + H2O (R01082, EC 4.2.1.2). Catalysed by fumarate hydratase, class II: RSal33209_3032.
* Crotonoyl-CoA <=> (S)-3-Hydroxybutanoyl-CoA. (S)-3-Hydroxybutanoyl-CoA <=> Crotonoyl-CoA + H2O (R03026, EC 4.2.1.17). Catalysed by enoyl-CoA hydratase: RSal33209_1848; 3-hydroxyacyl-CoA dehydrogenase / enoyl-CoA hydratase / 3-hydroxybutyryl-CoA epimerase: RSal33209_3440.
* (S)-3-Hydroxybutanoyl-CoA <=> Acetoacetyl-CoA. (S)-3-Hydroxybutanoyl-CoA + NAD+ <=> Acetoacetyl-CoA + NADH + H+ (R01975, EC 1.1.1.35). Catalysed by 3-hydroxyacyl-CoA dehydrogenase: RSal33209_1555; 3-hydroxyacyl-CoA dehydrogenase / enoyl-CoA hydratase / 3-hydroxybutyryl-CoA epimerase: RSal33209_3440.
* Acetoacetyl-CoA <=> Acetyl-CoA. 2 Acetyl-CoA <=> CoA + Acetoacetyl-CoA (R00238, EC 2.3.1.16, 2.3.1.9). Catalysed by acetyl-CoA C-acetyltransferase: RSal33209_2072, RSal33209_2109, RSal33209_2196, RSal33209_3441; acetyl-CoA acyltransferase: RSal33209_2384.
* Pyruvate <=> Oxaloacetate. ATP + Pyruvate + HCO3- <=> ADP + Orthophosphate + Oxaloacetate (R00344, EC 6.4.1.1). Catalysed by pyruvate carboxylase: RSal33209_2522.
* Succinate <=> Succinyl-CoA. ATP + Succinate + CoA <=> ADP + Orthophosphate + Succinyl-CoA (R00405, EC 6.2.1.5). Catalysed by succinyl-CoA synthetase alpha subunit: RSal33209_0353; succinyl-CoA synthetase beta subunit: RSal33209_0352.
* 2-Oxoglutarate <=> Isocitrate. Isocitrate + NADP+ <=> 2-Oxoglutarate + CO2 + NADPH + H+ (R00267, EC 1.1.1.42). Catalysed by isocitrate dehydrogenase: RSal33209_0245.
* Isocitrate <=> cis-Aconitate. Isocitrate <=> cis-Aconitate + H2O (R01900, EC 4.2.1.3). Catalysed by aconitate hydratase: RSal33209_2393.
* cis-Aconitate <=> Citrate. Citrate <=> cis-Aconitate + H2O (R01325, EC 4.2.1.3). Catalysed by aconitate hydratase: RSal33209_2393.
* Oxaloacetate + Acetyl-CoA <=> Citrate. Citrate + CoA <=> Acetyl-CoA + H2O + Oxaloacetate (R00351, EC 2.3.3.1, 2.3.3.5). Catalysed by citrate synthase: RSal33209_1176, RSal33209_2898, RSal33209_2901; 2-methylcitrate synthase: RSal33209_0824.
* Isocitrate <=> Oxalosuccinate. Isocitrate + NADP+ <=> Oxalosuccinate + NADPH + H+ (R01899, EC 1.1.1.42). Catalysed by isocitrate dehydrogenase: RSal33209_0245.
* Oxalosuccinate <=> 2-Oxoglutarate. Oxalosuccinate <=> 2-Oxoglutarate + CO2 (R00268, EC 1.1.1.42). Catalysed by isocitrate dehydrogenase: RSal33209_0245.
* 2-Oxoglutarate <=> L-Glutamate. L-Glutamate + NADP+ + H2O <=> 2-Oxoglutarate + Ammonia + NADPH + H+ (R00248, EC 1.4.1.13). Catalysed by glutamate synthase (NADPH) large chain: RSal33209_2329; glutamate synthase (NADPH) small chain: RSal33209_2328.
* 5-Aminopentanoate <=> 5-Oxopentanoate. 5-Aminopentanoate + 2-Oxoglutarate <=> 5-Oxopentanoate + L-Glutamate (R02274, EC 2.6.1.48). Catalysed by 4-aminobutyrate aminotransferase / (S)-3-amino-2-methylpropionate transaminase / 5-aminovalerate transaminase: RSal33209_2604.
* 5-Oxopentanoate <=> Glutarate. 5-Oxopentanoate + NAD+ + H2O <=> Glutarate + NADH + H+ (R02401, EC 1.2.1.20). Catalysed by succinate-semialdehyde dehydrogenase / glutarate-semialdehyde dehydrogenase: RSal33209_3001.
* Glutaryl-CoA <=> Crotonoyl-CoA. Glutaryl-CoA + Electron-transferring flavoprotein <=> Crotonoyl-CoA + Reduced electron-transferring flavoprotein + CO2 (R02488, EC 1.3.8.6). Catalysed by glutaryl-CoA dehydrogenase: RSal33209_0084, RSal33209_0176, RSal33209_0525, RSal33209_0902, RSal33209_1844, RSal33209_2129.
* Glycine <=> L-Serine. 5,10-Methylenetetrahydrofolate + Glycine + H2O <=> Tetrahydrofolate + L-Serine (R00945, EC 2.1.2.1). Catalysed by glycine hydroxymethyltransferase: RSal33209_0271, RSal33209_1724.
* D-Glycerate <=> 2-Phospho-D-glycerate. D-Glycerate + ATP <=> 2-Phospho-D-glycerate + ADP (R08572, EC 2.7.1.165). Catalysed by glycerate 2-kinase: RSal33209_3497.
* 2-Phospho-D-glycerate <=> Phosphoenolpyruvate. 2-Phospho-D-glycerate <=> Phosphoenolpyruvate + H2O (R00658, EC 4.2.1.11). Catalysed by enolase 1/2/3: RSal33209_0332.
* trans-Cinnamate <=> cis-3-(3-Carboxyethenyl)-3,5-cyclohexadiene-1,2-diol. trans-Cinnamate + Oxygen + NADH + H+ <=> cis-3-(3-Carboxyethenyl)-3,5-cyclohexadiene-1,2-diol + NAD+ (R06783, EC 1.14.12.19). Catalysed by 3-phenylpropionate/trans-cinnamate dioxygenase ferredoxin component: RSal33209_2237.
* Acetate <=> Acetyl phosphate. ATP + Acetate <=> ADP + Acetyl phosphate (R00315, EC 2.7.2.1). Catalysed by acetate kinase: RSal33209_2670.
* Acetate <=> Acetyl-CoA. ATP + Acetate + CoA <=> AMP + Diphosphate + Acetyl-CoA (R00235, EC 6.2.1.1). Catalysed by acetyl-CoA synthetase: RSal33209_1846, RSal33209_2768.
* Formate + Tetrahydrofolate <=> 10-Formyltetrahydrofolate. Tetrahydrofolate + Formate + ATP <=> ADP + Orthophosphate + 10-Formyltetrahydrofolate (R00943, EC 6.3.4.3). Catalysed by formate--tetrahydrofolate ligase: RSal33209_1710.
* 10-Formyltetrahydrofolate <=> 5,10-Methenyltetrahydrofolate. 5,10-Methenyltetrahydrofolate + H2O <=> 10-Formyltetrahydrofolate + H+ (R01655, EC 3.5.4.9). Catalysed by methylenetetrahydrofolate dehydrogenase (NADP+) / methenyltetrahydrofolate cyclohydrolase: RSal33209_0272.
* 5,10-Methenyltetrahydrofolate <=> 5,10-Methylenetetrahydrofolate. 5,10-Methylenetetrahydrofolate + NADP+ <=> 5,10-Methenyltetrahydrofolate + NADPH (R01220, EC 1.5.1.5). Catalysed by methylenetetrahydrofolate dehydrogenase (NADP+) / methenyltetrahydrofolate cyclohydrolase: RSal33209_0272.
* 5,10-Methylenetetrahydrofolate <=> 5-Methyltetrahydrofolate. 5-Methyltetrahydrofolate + NAD+ <=> 5,10-Methylenetetrahydrofolate + NADH + H+ (R07168, EC 1.5.1.54). Catalysed by methylenetetrahydrofolate reductase (NADH): RSal33209_3453.
* Maleic acid <=> Fumarate (R01087, EC 5.2.1.1). Catalysed by maleate isomerase: igiC (RSal33209_1838).
* (2R)-O-Phospho-3-sulfolactate <=> (2R)-3-Sulfolactate. (2R)-O-Phospho-3-sulfolactate + H2O <=> (2R)-3-Sulfolactate + Orthophosphate (R05789, EC 3.1.3.71). Catalysed by 2-phosphosulfolactate phosphatase: RSal33209_1572.
* L-Aspartate <=> 4-Phospho-L-aspartate. ATP + L-Aspartate <=> ADP + 4-Phospho-L-aspartate (R00480, EC 2.7.2.4). Catalysed by aspartate kinase: RSal33209_3360.
* 4-Phospho-L-aspartate <=> L-Aspartate 4-semialdehyde. L-Aspartate 4-semialdehyde + Orthophosphate + NADP+ <=> 4-Phospho-L-aspartate + NADPH + H+ (R02291, EC 1.2.1.11). Catalysed by aspartate-semialdehyde dehydrogenase: RSal33209_0956.
* 3-Oxopropanoate <=> Acetyl-CoA. 3-Oxopropanoate + CoA + NAD+ <=> Acetyl-CoA + CO2 + NADH + H+ (R00705, EC 1.2.1.18, 1.2.1.27). Catalysed by malonate-semialdehyde dehydrogenase (acetylating) / methylmalonate-semialdehyde dehydrogenase: RSal33209_1803, RSal33209_1851.
* 3-Oxopropanoate <=> Acetyl-CoA. 3-Oxopropanoate + CoA + NADP+ <=> Acetyl-CoA + CO2 + NADPH + H+ (R00706, EC 1.2.1.18). Catalysed by malonate-semialdehyde dehydrogenase (acetylating) / methylmalonate-semialdehyde dehydrogenase: RSal33209_1803, RSal33209_1851.
* D-Fructose 6-phosphate <=> D-Fructose 1,6-bisphosphate. ATP + D-Fructose 6-phosphate <=> ADP + D-Fructose 1,6-bisphosphate (R00756, EC 2.7.1.11). Catalysed by ATP-dependent phosphofructokinase / diphosphate-dependent phosphofructokinase: RSal33209_0973.
* 2-Methylcitrate <=> (Z)-But-2-ene-1,2,3-tricarboxylate. 2-Methylcitrate <=> (Z)-But-2-ene-1,2,3-tricarboxylate + H2O (R04424, EC 4.2.1.79). Catalysed by 2-methylcitrate dehydratase: RSal33209_0826.
* (S)-Malate <=> Oxaloacetate. (S)-Malate + Quinone <=> Oxaloacetate + Hydroquinone (R00361, EC 1.1.5.4). Catalysed by malate dehydrogenase (quinone): RSal33209_1912.
* Acetaldehyde <=> Acetate. Acetaldehyde + NAD+ + H2O <=> Acetate + NADH + H+ (R00710, EC 1.2.1.3). Catalysed by aldehyde dehydrogenase (NAD+): RSal33209_3450.
* Glycolate <=> Glyoxylate. Glycolate + Oxygen <=> Glyoxylate + Hydrogen peroxide (R00475, EC 1.1.3.15). Catalysed by glycolate dehydrogenase FAD-linked subunit: RSal33209_0440.
* Glycolate <=> Glyoxylate. Glycolate + Acceptor <=> Glyoxylate + Reduced acceptor (R00476, EC 1.1.99.14). Catalysed by glycolate dehydrogenase FAD-linked subunit: RSal33209_0440.
* (S)-Malate <=> Glyoxylate. (S)-Malate + CoA <=> Acetyl-CoA + H2O + Glyoxylate (R00472, EC 2.3.3.9). Catalysed by malate synthase: RSal33209_0170.
* Pyruvate <=> Phosphoenolpyruvate. ATP + Pyruvate <=> ADP + Phosphoenolpyruvate (R00200, EC 2.7.1.40). Catalysed by pyruvate kinase: RSal33209_2327.
* Pyruvate <=> Acetyl-CoA. Pyruvate + CoA + NAD+ <=> Acetyl-CoA + CO2 + NADH + H+ (R00209, EC 1.2.1.104). Catalysed by pyruvate dehydrogenase E1 component: RSal33209_1106; dihydrolipoyl dehydrogenase: RSal33209_2431.
* Succinate semialdehyde <=> Succinate. Succinate semialdehyde + NAD+ + H2O <=> Succinate + NADH + H+ (R00713, EC 1.2.1.16). Catalysed by succinate-semialdehyde dehydrogenase / glutarate-semialdehyde dehydrogenase: RSal33209_3001.
* Succinate semialdehyde <=> Succinate. Succinate semialdehyde + NADP+ + H2O <=> Succinate + NADPH + H+ (R00714, EC 1.2.1.16, 1.2.1.79). Catalysed by succinate-semialdehyde dehydrogenase / glutarate-semialdehyde dehydrogenase: RSal33209_3001.
* (S)-3-Hydroxybutanoyl-CoA <=> Acetoacetyl-CoA. (S)-3-Hydroxybutanoyl-CoA + NADP+ <=> Acetoacetyl-CoA + NADPH + H+ (R01976, EC 1.1.1.157). Catalysed by 3-hydroxybutyryl-CoA dehydrogenase: RSal33209_2688.
* Oxaloacetate <=> Phosphoenolpyruvate. GTP + Oxaloacetate <=> GDP + Phosphoenolpyruvate + CO2 (R00431, EC 4.1.1.32). Catalysed by phosphoenolpyruvate carboxykinase (GTP): RSal33209_0029.
* Oxaloacetate <=> Phosphoenolpyruvate. ITP + Oxaloacetate <=> IDP + Phosphoenolpyruvate + CO2 (R00726, EC 4.1.1.32). Catalysed by phosphoenolpyruvate carboxykinase (GTP): RSal33209_0029.
* Adipate semialdehyde <=> Adipate. Adipate semialdehyde + NADP+ + H2O <=> Adipate + NADPH + H+ (R05099, EC 1.2.1.4). Catalysed by NADP-dependent aldehyde dehydrogenase: RSal33209_1814.
* L-Glutamate <=> L-Glutamine. 2 L-Glutamate + NADP+ <=> L-Glutamine + 2-Oxoglutarate + NADPH + H+ (R00114, EC 1.4.1.13). Catalysed by glutamate synthase (NADPH) large chain: RSal33209_2329; glutamate synthase (NADPH) small chain: RSal33209_2328.
* L-Glutamate <=> 2-Oxoglutarate. L-Glutamate + NAD+ + H2O <=> 2-Oxoglutarate + Ammonia + NADH + H+ (R00243, EC 1.4.1.2). Catalysed by glutamate dehydrogenase: RSal33209_1623.
* 2-Oxoglutarate <=> Succinyl-CoA. 2-Oxoglutarate + CoA + NAD+ <=> Succinyl-CoA + CO2 + NADH + H+ (R08549, EC 1.2.1.105). Catalysed by dihydrolipoyl dehydrogenase: RSal33209_2431; multifunctional 2-oxoglutarate metabolism enzyme: RSal33209_1391.
* L-Glutamate <=> 4-Aminobutanoate. L-Glutamate <=> 4-Aminobutanoate + CO2 (R00261, EC 4.1.1.15). Catalysed by glutamate decarboxylase: RSal33209_2078.
* 4-Aminobutanoate <=> Succinate semialdehyde. 4-Aminobutanoate + 2-Oxoglutarate <=> Succinate semialdehyde + L-Glutamate (R01648, EC 2.6.1.19). Catalysed by 4-aminobutyrate aminotransferase / (S)-3-amino-2-methylpropionate transaminase / 5-aminovalerate transaminase: RSal33209_2604.

Name of this pathway: Microbial metabolism in diverse environments - Renibacterium salmoninarum
KEGG pathway rsa01120
Class: Pathway map
